UMP biosynthesis I in an organism or community that the file does not name
Subsystem of output_orthofinder_from_IAI1 (PaulineGHG/aucomana), a genome-scale metabolic model of an organism or community that the file does not name. It holds 5 reactions and 7 genes.

- 2 ATP + hydrogencarbonate + L-glutamine + H2O → L-glutamate + carbamoyl phosphate + 2 ADP + phosphate + 2 H+ in the cytosol. carbamoyl phosphate synthetase small subunit, glutamine amidotransferase, encoded by (c0040) or (c0041).
- L-aspartate + carbamoyl phosphate ⇌ H+ + phosphate + N-carbamoyl-L-aspartate in the cytosol. aspartate carbamoyltransferase, encoded by (c5345) or (c5344).
- (S)-dihydroorotate + H2O ⇌ H+ + N-carbamoyl-L-aspartate in the cytosol. dihydro-orotase, encoded by c1329.
- orotidine 5'-phosphate + diphosphate ⇌ 5-phospho-α-D-ribose 1-diphosphate + orotate in the cytosol. orotate phosphoribosyltransferase, encoded by c4466.
- H+ + orotidine 5'-phosphate → CO2 + UMP in the cytosol. orotidine-5'-phosphate decarboxylase, encoded by c1750.

Genes: c5345, c5344, c0040, c0041, c1329, c4466, c1750